One subsystem of KBase model GCF_000021925.1, a genome-scale metabolic model of Desulfitobacterium hafniense DCB-2: 8 reactions and 10 genes.
The model file names no subsystems; reactions are grouped by the subsystem or pathway that their identifiers have in BiGG, VMH, KEGG or MetaCyc, so a group may be only a fragment of its pathway.

- H2O + NAD + D-Erythrose4-phosphate -> NADH + 2 H+ + 4-Phosphoerythronate in the cytosol. D-erythrose 4-phosphate:NAD+ oxidoreductase (EC 1.2.1.72), encoded by DHAF_RS13910 and DHAF_RS13235 and DHAF_RS13785. KEGG R01825.
- NAD + 4-(Phosphonooxy)-threonine <-> NADH + H+ + 2-Amino-3-oxo-4-phosphonooxybutyrate in the cytosol. NAD-dependent threonine 4-phosphate dehydrogenase (EC 1.1.1.262), encoded by DHAF_RS09780. KEGG R05681.
- ATP + Pyridoxal <-> ADP + Pyridoxal phosphate + H+ in the cytosol. ATP:pyridoxal 5'-phosphotransferase (EC 2.7.1.35), encoded by DHAF_RS13315. KEGG R00174.
- H2O + 4-(Phosphonooxy)-threonine -> Phosphate + 4-Hydroxy-L-threonine in the cytosol. O-Phospho-4-hydroxy-L-threonine phospho-lyase (adding water) (EC 4.2.3.1), encoded by DHAF_RS15230. KEGG R05086.
- ATP + Pyridoxol <-> ADP + H+ + Pyridoxine phosphate in the cytosol. ATP:pyridoxine 5'-phosphotransferase (EC 2.7.1.-, 2.7.1.35), encoded by DHAF_RS13315. KEGG R01909.
- ATP + PM <-> ADP + H+ + Pyridoxamine phosphate in the cytosol. ATP:pyridoxal 5'-phosphotransferase (EC 2.7.1.35), encoded by DHAF_RS13315. KEGG R02493.
- L-Glutamine + Glyceraldehyde3-phosphate + D-Ribulose5-phosphate -> 3 H2O + Phosphate + Pyridoxal phosphate + L-Glutamate + H+ in the cytosol. Pyridoxal 5-phosphate synthase, encoded by (DHAF_RS05405 and DHAF_RS00035) or DHAF_RS05400.
- 2-Oxoglutarate + 4-(Phosphonooxy)-threonine <-> L-Glutamate + 2-Oxo-3-hydroxy-4-phosphobutanoate in the cytosol. O-Phospho-4-hydroxy-L-threonine:2-oxoglutarate aminotransferase (EC 2.6.1.52), encoded by DHAF_RS22860. KEGG R05085.

Subsystem: Vitamin B6 metabolism